Alternate Carbon Metabolism in an organism or community that the file does not name
Subsystem of SRR9206218.asm1 (Gibbons-Lab/2021_microbiome_course_data), a genome-scale metabolic model of an organism or community that the file does not name. It holds 96 reactions and 76 genes.
The model file names no subsystems; reactions are grouped by the subsystem or pathway that their identifiers have in BiGG, VMH, KEGG or MetaCyc, so a group may be only a fragment of its pathway.

- 3-Hydroxypropanal + H+ + NADPH ⇌ 1,3-Propanediol + NADP+ in the cytosol. 1,3-propanediol dehydrogenase, encoded by k141_601_59.
- 1,4-alpha-D-glucan → Maltohexaose in the periplasm. Alpha-amylase (periplasm), encoded by k141_267_13 or k141_685_12.
- N-acetylmuramate 6-phosphate + H2O → N-Acetyl-D-glucosamine 6-phosphate + D-Lactate in the cytosol. N-acetylmuramate 6-phosphate hydrolase (EC 4.2.1.126), encoded by k141_601_52.
- N-Acetyl-D-mannosamine 6-phosphate ⇌ N-Acetyl-D-glucosamine 6-phosphate in the cytosol. N-acetylmannosamine 6-phosphate epimerase (EC 5.1.3.9), no gene assigned.
- Methanol + NAD+ ⇌ Formaldehyde + H+ + NADH in the cytosol. Alcohol dehydrogenase (methanol) (EC 1.1.1.244), encoded by k141_1014_2.
- H2O + NAD+ + Phenylacetaldehyde ⇌ 2 H+ + NADH + Phenylacetic acid in the cytosol. Aldehyde dehydrogenase (phenylacetaldehyde, NAD) (EC 1.2.1.39, 1.2.1.5), encoded by k141_1042_104.
- H2O + NADP+ + Propanal → 2 H+ + NADPH + Propionate (n-C3:0) in the cytosol. Aldehyde dehydrogenase (propanal, NADP), encoded by k141_601_59.
- ATP + CoA + Propionate (n-C3:0) → ADP + Phosphate + Propanoyl-CoA in the cytosol. Acetate-CoA ligase (ADP-forming) (EC 6.2.1.13), encoded by k141_414_22.
- Propanoyl-CoA + Succinate → Propionate (n-C3:0) + Succinyl-CoA in the cytosol. Propanoyl-CoA: succinate CoA-transferase (EC 2.8.3.1), encoded by k141_1401_52.
- ADP + Propanoyl phosphate ⇌ ATP + Propionate (n-C3:0) in the cytosol. Propionate kinase (EC 2.7.2.15), encoded by k141_1321_114.
- Succinyl-CoA → (S)-Methylmalonyl-CoA in the cytosol. Methylmalonyl-CoA mutase, encoded by k141_601_57.
- H+ + (S)-Methylmalonyl-CoA → CO2 + Propanoyl-CoA in the cytosol. Methylmalonyl-CoA decarboxylase (EC 4.1.1.41, 4.1.1.9), encoded by k141_73_9.
- Phosphate + Propanoyl-CoA → CoA + Propanoyl phosphate in the cytosol. Phosphate acetyltransferase (EC 2.3.1.222, 2.3.1.8), encoded by k141_388_39.
- (R)-Methylmalonyl-CoA ⇌ (S)-Methylmalonyl-CoA in the cytosol. Methylmalonyl-CoA epimerase (EC 5.1.99.1), encoded by k141_73_10.
- Succinyl-CoA → (R)-Methylmalonyl-CoA in the cytosol. Methylmalonyl-CoA mutase (EC 5.4.99.2), encoded by k141_601_57 or (k141_601_56 and k141_601_57).
- 3-Methylbutanoic acid + Succinyl-CoA ⇌ Isovaleryl-CoA + Succinate in the cytosol. 3-oxoacid CoA-transferase (Succinyl-CoA: 3-methylbutanoate), encoded by k141_1005_32 or k141_1401_52.
- Butanal + H2O + NAD+ → Butyrate (n-C4:0) + 2 H+ + NADH in the cytosol. Aldehyde dehydrogenase (butanal, NAD), encoded by k141_1042_104.
- D-Altronate → 2-Dehydro-3-deoxy-D-gluconate + H2O in the cytosol. Altronate hydrolase (EC 4.2.1.7), encoded by k141_1131_11.
- 2-Dehydro-3-deoxy-D-gluconate + ATP → 2-Dehydro-3-deoxy-D-gluconate 6-phosphate + ADP + H+ in the cytosol. 2-dehydro-3-deoxygluconokinase (EC 2.7.1.178, 2.7.1.45), encoded by k141_1131_4 or k141_1131_7.
- N-Acetyl-D-mannosamine + ATP → N-Acetyl-D-mannosamine 6-phosphate + ADP + H+ in the cytosol. N-acetyl-D-mannosamine kinase (EC 2.7.1.60), encoded by k141_1321_143 or k141_753_6.
- L-Arabinose ⇌ L-Ribulose in the cytosol. L-arabinose isomerase (EC 5.3.1.4, 5.3.1.5), no gene assigned.
- ATP + L-Ribulose → ADP + H+ + L-Ribulose 5-phosphate in the cytosol. L-ribulokinase (L-ribulose) (EC 2.7.1.16), no gene assigned.
- L-Ribulose 5-phosphate ⇌ D-Xylulose 5-phosphate in the cytosol. L-ribulose-phosphate 4-epimerase (EC 5.1.3.4), encoded by k141_388_20.
- Cyclic diguanosine monophosphate + H2O → 5-Phosphoguanylyl(3->5)guanosine + H+ in the cytosol. 3,5-cyclic-nucleotide phosphodiesterase, encoded by k141_1182_27 or k141_1302_13 or k141_1302_5 or k141_601_71.
- 2,4-Dihydroxyhept-2-enedioate → Pyruvate + Succinic semialdehyde in the cytosol. 2,4-dihydroxyhept-2-ene-1,7-dioic acid aldolase (EC 4.1.2.52), no gene assigned.
- 2,5-diketo-D-gluconate + H+ + NADPH → 2-Dehydro-L-gulonate + NADP+ in the cytosol. 2,5-diketo-D-gluconate reductase, encoded by k141_1042_165 or k141_1254_1.
- 2-Dehydro-L-gulonate + H+ + NADH → D-Gluconate + NAD+ in the cytosol. 2-Dehydro-L-gulonate reductase to gluconate (NADH), no gene assigned.
- D-Gluconate + NAD+ ⇌ 5-Dehydro-D-gluconate + H+ + NADH in the cytosol. 5-keto-D-gluconate 5-reductase, encoded by k141_161_8.
- 5-Dehydro-D-gluconate + H+ + NADPH → D-Gluconate + NADP+ in the cytosol. 5-dehydro-D-gluconate reductase (EC 1.1.1.69), encoded by k141_161_8.
- ATP + Deoxyribose → 2-Deoxy-D-ribose 5-phosphate + ADP + H+ in the cytosol. Deoxyribokinase (EC 2.7.1.15), encoded by k141_31_32 or k141_701_112.
- 2-Deoxy-D-ribose 5-phosphate → Acetaldehyde + Glyceraldehyde 3-phosphate in the cytosol. Deoxyribose-phosphate aldolase (EC 4.1.2.4), encoded by k141_702_53.
- Acetaldehyde + H2O + NAD+ → Acetate + 2 H+ + NADH in the cytosol. Aldehyde dehydrogenase (acetaldehyde, NAD) (EC 1.2.1.3, 1.2.1.5), encoded by k141_1042_104.
- Acetaldehyde + H2O + NADP+ → Acetate + 2 H+ + NADPH in the cytosol. Aldehyde dehydrogenase (acetaldehyde, NADP) (EC 1.2.1.-, 1.2.1.4, 1.2.1.5), encoded by k141_1014_12 or k141_1042_104 or k141_601_59.
- D-Tagatose 1,6-biphosphate ⇌ Dihydroxyacetone phosphate + Glyceraldehyde 3-phosphate in the cytosol. Tagatose-bisphosphate aldolase (EC 4.1.2.40), encoded by k141_701_119.
- Dihydroxyacetone phosphate + H2O → Dihydroxyacetone + Phosphate in the cytosol. Alkaline phosphatase (EC 3.1.3.1, 3.1.3.2), encoded by k141_49_111.
- Dihydroxyacetone + Phosphoenolpyruvate → Dihydroxyacetone phosphate + Pyruvate in the cytosol. Dihydroxyacetone phosphotransferase (EC 2.7.1.121), encoded by k141_463_19.
- Glycerol 3-phosphate + NADP+ ⇌ Dihydroxyacetone phosphate + H+ + NADPH in the cytosol. Glycerol-3-phosphate dehydrogenase (NADP) (EC 1.1.1.94), encoded by k141_608_42.
- D-tartrate → H2O + Oxaloacetate in the cytosol. D(-)-tartrate dehydratase (EC 4.2.1.81), encoded by k141_701_120.
- D-Fructose 1-phosphate + H2O → D-Fructose + Phosphate in the cytosol. D-fructose 1-phosphate phosphatase, encoded by k141_49_111.
- ATP + D-Fructose → ADP + D-Fructose 6-phosphate + H+ in the cytosol. Hexokinase (D-fructose:ATP) (EC 2.7.1.1, 2.7.1.4), encoded by k141_1131_4 or k141_1321_143 or k141_702_33.
- D-Fructose 6-phosphate + H2O → D-Fructose + Phosphate in the cytosol. D-fructose 6-phosphate phosphatase, encoded by k141_49_111.
- D-Mannose 6-phosphate ⇌ D-Fructose 6-phosphate in the cytosol. Mannose-6-phosphate isomerase (EC 5.3.1.8), encoded by k141_1153_18 or k141_579_21.
- NAD+ + D-Sorbitol 6-phosphate ⇌ D-Fructose 6-phosphate + H+ + NADH in the cytosol. Sorbitol-6-phosphate dehydrogenase (EC 1.1.1.140), no gene assigned.
- H2O + Sucrose 6-phosphate → D-Fructose + D-Glucose 6-phosphate in the cytosol. Beta-fructofuranosidase (EC 3.2.1.26), no gene assigned.
- D-Glucose 1-phosphate ⇌ D-Glucose 6-phosphate in the cytosol. Phosphoglucomutase (EC 5.4.2.2, 5.4.2.5, 5.4.2.8), encoded by k141_1133_53 or k141_1186_28 or k141_1231_44 or k141_267_15 or k141_49_111.
- Glycerol 2-phosphate + H2O → Glycerol + Phosphate in the cytosol. Glycerol-2-phosphate phosphatase (EC 3.1.3.19), encoded by k141_1231_47.
- ATP + Glycerol → ADP + Glycerol 3-phosphate + H+ in the cytosol. Glycerol kinase (EC 2.7.1.30), encoded by k141_1302_37.
- D-Glucosamine 6-phosphate + H2O → D-Fructose 6-phosphate + Ammonium in the cytosol. Glucosamine-6-phosphate deaminase (EC 3.5.99.6), encoded by k141_579_7 or k141_579_8.
- D-Galactarate → 5-Dehydro-4-deoxy-D-glucarate + H2O in the cytosol. Galactarate dehydratase (EC 4.2.1.42), encoded by k141_1131_11.
- 5-Dehydro-4-deoxy-D-glucarate → 2-Hydroxy-3-oxopropanoate + Pyruvate in the cytosol. 5-dehydro-4-deoxyglucarate aldolase (EC 4.1.2.20), no gene assigned.
- Hydroxypyruvate ⇌ 2-Hydroxy-3-oxopropanoate in the cytosol. Hydroxypyruvate isomerase (EC 5.3.1.22), no gene assigned.
- Beta D-Galactose → D-Galactose in the periplasm. Aldose-1-epimerase (EC 5.1.3.3), encoded by k141_450_71.
- H2O + Melibiose → D-Galactose + D-Glucose in the cytosol. A-galactosidase (melibiose) (EC 3.2.1.22), encoded by k141_1042_115 or k141_267_13.
- ATP + D-Galactose ⇌ ADP + Alpha-D-Galactose 1-phosphate + H+ in the cytosol. Galactokinase (EC 2.7.1.6), encoded by k141_388_10.
- Alpha-D-Galactose 1-phosphate + UDPglucose ⇌ D-Glucose 1-phosphate + UDPgalactose in the cytosol. UDPglucose--hexose-1-phosphate uridylyltransferase (EC 2.7.7.12), no gene assigned.
- UDPglucose ⇌ UDPgalactose in the cytosol. UDPglucose 4-epimerase (EC 5.1.3.2), encoded by k141_1195_5 or k141_428_1 or k141_49_108 or k141_701_80.
- Galactitol 1-phosphate + NAD+ ⇌ H+ + NADH + D-Tagatose 6-phosphate in the cytosol. Galactitol-1-phosphate dehydrogenase (EC 1.1.1.251), no gene assigned.
- ATP + D-Tagatose 6-phosphate → ADP + H+ + D-Tagatose 1,6-biphosphate in the cytosol. Phosphofructokinase (EC 2.7.1.11, 2.7.1.144, 2.7.1.56), encoded by k141_1131_36 or k141_1309_33.
- 6-Phospho-D-gluconate + H2O → D-Gluconate + Phosphate in the cytosol. Phosphogluconate phosphatase, encoded by k141_49_111.
- D-Galacturonate ⇌ D-Tagaturonate in the cytosol. Glucuronate isomerase (D-galacturonate) (EC 5.3.1.12), encoded by k141_1131_6.
- D-Altronate + NAD+ ⇌ H+ + NADH + D-Tagaturonate in the cytosol. Tagaturonate reductase (EC 1.1.1.58), encoded by k141_1131_10.
- ATP + D-Mannose → ADP + H+ + D-Mannose 6-phosphate in the cytosol. Hexokinase (D-mannose:ATP) (EC 2.7.1.1, 2.7.1.7), encoded by k141_1321_143.
- D-Mannose 1-phosphate ⇌ D-Mannose 6-phosphate in the cytosol. Phosphomannomutase (EC 5.4.2.8), encoded by k141_1133_53 or k141_1231_44.
- H+ + Hydroxypyruvate + NADH → (R)-Glycerate + NAD+ in the cytosol. Hydroxypyruvate reductase (NADH) (EC 1.1.1.26, 1.1.1.29, 1.1.1.81), encoded by k141_1186_25 or k141_1254_38 or k141_1254_4 or k141_1343_39 or k141_608_20.
- H+ + Hydroxypyruvate + NADPH → (R)-Glycerate + NADP+ in the cytosol. Hydroxypyruvate reductase (NADPH) (EC 1.1.1.79, 1.1.1.81), encoded by k141_1254_4.
- 2-Inosose + H+ + NADPH → Myo-Inositol + NADP+ in the cytosol. Ketoinositol reductase, encoded by k141_1005_19.
- Myo-Inositol + O2 ⇌ D-Glucuronate + H2O + H+ in the cytosol. Myo-Inositol:oxygen oxidoreductase (EC 1.13.99.1), no gene assigned.
- D-Glucuronate ⇌ D-Fructuronate in the cytosol. Glucuronate isomerase (D-glucuronate) (EC 5.3.1.12), encoded by k141_1131_6.
- D-Mannonate + NAD+ ⇌ D-Fructuronate + H+ + NADH in the cytosol. Mannonate oxidoreductase (EC 1.1.1.57), no gene assigned.
- H2O + Lactose → D-Galactose + D-Glucose in the cytosol. B-galactosidase (EC 3.2.1.108, 3.2.1.23), encoded by k141_450_60 or k141_79_13.
- H2O + Lactose → D-Galactose + D-Glucose in the periplasm. B-galactosidase (EC 3.2.1.108, 3.2.1.23), encoded by k141_450_60.
- H2O + L-Lactaldehyde + NAD+ → 2 H+ + L-Lactate + NADH in the cytosol. Lactaldehyde dehydrogenase (EC 1.2.1.22), encoded by k141_1042_104.
- H+ + L-Lactaldehyde + NADH ⇌ (S)-Propane-1,2-diol + NAD+ in the cytosol. Lacaldehyde reductase (S-propane-1,2-diol forming) (EC 1.1.1.77), encoded by k141_1042_104 or k141_601_59.
- D-Malate + NAD+ → CO2 + NADH + Pyruvate in the cytosol. Malate decarboxylating oxidoreductase (decarboxylating) (EC 1.1.1.83), encoded by k141_1133_20.
- D-Mannonate → 2-Dehydro-3-deoxy-D-gluconate + H2O in the cytosol. D-mannonate hydrolyase (EC 4.2.1.8), encoded by k141_450_77.
- 2-Phosphoglycolate + H2O → Glycolate + Phosphate in the cytosol. Phosphoglycolate phosphatase (EC 3.1.3.18), encoded by k141_1309_14 or k141_49_111.
- H+ + D-Lactaldehyde + NADPH → (R)-Propane-1,2-diol + NADP+ in the cytosol. Propane-1,2-diol:NADP+ 1-oxidoreductase (EC 1.1.1), encoded by k141_1254_1 or k141_1393_5.
- Alpha-D-Ribose 1-phosphate ⇌ Alpha-D-Ribose 5-phosphate in the cytosol. Phosphopentomutase (EC 5.4.2.2, 5.4.2.7), encoded by k141_1133_53 or k141_1231_44.
- H2O + Alpha-D-Ribose 5-phosphate → Phosphate + D-Ribose in the cytosol. Ribose 5-phosphate phosphatase, encoded by k141_49_111.
- ATP + D-Ribose → ADP + H+ + Alpha-D-Ribose 5-phosphate in the cytosol. Ribokinase (EC 2.7.1.15), encoded by k141_701_112.
- H2O + Sucrose → D-Fructose + D-Glucose in the cytosol. Sucrose hydrolyzing enzyme (EC 2.4.1.10, 2.4.1.4, 2.4.1.9, 3.2.1.10, 3.2.1.20, 3.2.1.26, 3.2.1.48), encoded by k141_685_13 or k141_685_14.
- H2O + Alpha,alpha'-Trehalose 6-phosphate → D-Glucose 6-phosphate + D-Glucose in the cytosol. Trehalose-6-phosphate hydrolase (EC 3.2.1.122, 3.2.1.93), encoded by k141_685_12 or k141_685_14.
- H2O + Alpha,alpha'-Trehalose 6-phosphate → Phosphate + Trehalose in the cytosol. Trehalose-phosphatase (EC 3.1.3.12), encoded by k141_1321_114.
- Trehalose ⇌ Maltose in the cytosol. Maltose trehalose isomerase (EC 5.4.99.16), encoded by k141_685_12.
- Maltose + Maltotriose → D-Glucose + Maltotetraose in the cytosol. Amylomaltase (maltotriose) (EC 2.4.1.25), encoded by k141_685_5.
- Maltose + Maltotetraose → D-Glucose + Maltopentaose in the cytosol. Amylomaltase (maltotetraose) (EC 2.4.1.25), encoded by k141_685_5.
- Maltose + Maltopentaose → D-Glucose + Maltohexaose in the cytosol. Amylomaltase (maltopentaose) (EC 2.4.1.25), encoded by k141_685_5.
- Maltose + Maltohexaose → D-Glucose + Maltoheptaose in the cytosol. Amylomaltase (maltohexaose) (EC 2.4.1.25), encoded by k141_685_5.
- H2O + Maltoheptaose → D-Glucose + Maltohexaose in the cytosol. Maltodextrin glucosidase (maltoheptaose) (EC 3.2.1.20), encoded by k141_267_13 or k141_685_14.
- H2O + Maltohexaose → D-Glucose + Maltopentaose in the cytosol. Maltodextrin glucosidase (maltohexaose) (EC 3.2.1.20), encoded by k141_267_13 or k141_685_14.
- H2O + Maltopentaose → D-Glucose + Maltotetraose in the cytosol. Maltodextrin glucosidase (maltopentaose) (EC 3.2.1.20, 3.2.1.74), encoded by k141_267_13 or k141_685_14.
- H2O + Maltotetraose → D-Glucose + Maltotriose in the cytosol. Maltodextrin glucosidase (maltotetraose), encoded by k141_267_13 or k141_685_14.
- H2O + Maltotriose → D-Glucose + Maltose in the cytosol. Maltodextrin glucosidase (maltotriose) (EC 3.2.1.20), encoded by k141_1042_161 or k141_267_13 or k141_685_14.
- FAD + Pentanoyl-CoA ⇌ FADH2 + Pent-2-enoyl-CoA in the cytosol. Acyl-CoA dehydrogenase (pentanoyl-CoA), encoded by k141_1131_25.
- D-Xylose ⇌ D-Xylulose in the cytosol. Xylose isomerase (EC 5.3.1.5), no gene assigned.
- ATP + D-Xylulose → ADP + H+ + D-Xylulose 5-phosphate in the cytosol. Xylulokinase (EC 2.7.1.17), no gene assigned.

Genes: k141_601_59, k141_161_8, k141_267_13, k141_685_12, k141_414_22, k141_601_52, k141_1014_2, k141_1042_104, k141_1014_12, k141_49_111, k141_1131_11, k141_685_5, k141_1321_143, k141_753_6, k141_1182_27, k141_1302_13, k141_1302_5, k141_601_71, k141_1131_4, k141_1131_7, k141_463_19, k141_1042_165, k141_1254_1, k141_31_32, k141_701_112, k141_702_53, k141_701_120, k141_1231_47, k141_608_42, k141_579_7, k141_579_8, k141_388_10, k141_450_71, k141_1042_115, k141_1302_37, k141_1131_6, k141_702_33, k141_1186_25, k141_1254_38, k141_1254_4, k141_1343_39, k141_608_20, k141_1005_19, k141_450_60, k141_79_13, k141_1133_20, k141_1153_18, k141_579_21, k141_1042_161, k141_685_14, k141_73_9, k141_73_10, k141_601_57, k141_601_56, k141_450_77, k141_1005_32, k141_1401_52, k141_1131_36, k141_1309_33, k141_1309_14, k141_1133_53, k141_1186_28, k141_1231_44, k141_267_15, k141_1321_114, k141_1393_5, k141_388_39, k141_388_20, k141_685_13, k141_1131_10, k141_701_119, k141_1195_5, k141_428_1, k141_49_108, k141_701_80, k141_1131_25